# Metabolic pathways - Calothrix sp. PCC 7507 (part 2 of 7)
KEGG pathway calo01100
Organism: Calothrix sp. PCC 7507 (Prokaryotes > Bacteria > Cyanobacteriota > Calothrix)
Genes are placed on KEGG's reference pathway by orthology. The organism may not use every step.

C5 isoprenoid biosynthesis, non-mevalonate pathway (module M00096, complete in this genome)
(5) 2-Phospho-4-(cytidine 5'-diphospho)-2-C-methyl-D-erythritol <=> 2-C-Methyl-D-erythritol 2,4-cyclodiphosphate. 2-Phospho-4-(cytidine 5'-diphospho)-2-C-methyl-D-erythritol <=> 2-C-Methyl-D-erythritol 2,4-cyclodiphosphate + CMP (R05637, EC 4.6.1.12). Catalysed by 2-C-methyl-D-erythritol 2,4-cyclodiphosphate synthase: Cal7507_0825.
(6) 2-C-Methyl-D-erythritol 2,4-cyclodiphosphate <=> 1-Hydroxy-2-methyl-2-butenyl 4-diphosphate. 2-C-Methyl-D-erythritol 2,4-cyclodiphosphate + 2 Reduced ferredoxin <=> 1-Hydroxy-2-methyl-2-butenyl 4-diphosphate + H2O + 2 Oxidized ferredoxin (R08689, EC 1.17.7.1). Catalysed by (E)-4-hydroxy-3-methylbut-2-enyl-diphosphate synthase: Cal7507_1794. Alternatively: 1-Hydroxy-2-methyl-2-butenyl 4-diphosphate + H2O + Oxidized flavodoxin <=> 2-C-Methyl-D-erythritol 2,4-cyclodiphosphate + Reduced flavodoxin (R10859, EC 1.17.7.3). Catalysed by (E)-4-hydroxy-3-methylbut-2-enyl-diphosphate synthase: Cal7507_1794.
(7) 1-Hydroxy-2-methyl-2-butenyl 4-diphosphate <=> Isopentenyl diphosphate. 1-Hydroxy-2-methyl-2-butenyl 4-diphosphate + 2 Reduced ferredoxin + 2 H+ <=> Isopentenyl diphosphate + 2 Oxidized ferredoxin + H2O (R05884, EC 1.17.7.4). Catalysed by 4-hydroxy-3-methylbut-2-en-1-yl diphosphate reductase: Cal7507_3280.
(8) Isopentenyl diphosphate <=> Dimethylallyl diphosphate (R01123, EC 5.3.3.2). Catalysed by isopentenyl-diphosphate Delta-isomerase: Cal7507_5208.

Lysine biosynthesis, DAP aminotransferase pathway, aspartate => lysine (module M00527, complete in this genome)
(1) L-Aspartate <=> 4-Phospho-L-aspartate. ATP + L-Aspartate <=> ADP + 4-Phospho-L-aspartate (R00480, EC 2.7.2.4). Catalysed by aspartate kinase: Cal7507_5160.
(2) 4-Phospho-L-aspartate <=> L-Aspartate 4-semialdehyde. L-Aspartate 4-semialdehyde + Orthophosphate + NADP+ <=> 4-Phospho-L-aspartate + NADPH + H+ (R02291, EC 1.2.1.11). Catalysed by aspartate-semialdehyde dehydrogenase: Cal7507_4846.
(3) L-Aspartate 4-semialdehyde <=> (2S,4S)-4-Hydroxy-2,3,4,5-tetrahydrodipicolinate. L-Aspartate 4-semialdehyde + Pyruvate <=> (2S,4S)-4-Hydroxy-2,3,4,5-tetrahydrodipicolinate + H2O (R10147, EC 4.3.3.7). Catalysed by 4-hydroxy-tetrahydrodipicolinate synthase: Cal7507_4845.
(4) (2S,4S)-4-Hydroxy-2,3,4,5-tetrahydrodipicolinate <=> 2,3,4,5-Tetrahydrodipicolinate. 2,3,4,5-Tetrahydrodipicolinate + NAD+ + H2O <=> (2S,4S)-4-Hydroxy-2,3,4,5-tetrahydrodipicolinate + NADH + H+ (R04198, EC 1.17.1.8). Catalysed by 4-hydroxy-tetrahydrodipicolinate reductase: Cal7507_2497. Alternatively: 2,3,4,5-Tetrahydrodipicolinate + NADP+ + H2O <=> (2S,4S)-4-Hydroxy-2,3,4,5-tetrahydrodipicolinate + NADPH + H+ (R04199, EC 1.17.1.8). Catalysed by 4-hydroxy-tetrahydrodipicolinate reductase: Cal7507_2497.
(5) 2,3,4,5-Tetrahydrodipicolinate <=> LL-2,6-Diaminoheptanedioate. LL-2,6-Diaminoheptanedioate + 2-Oxoglutarate <=> 2,3,4,5-Tetrahydrodipicolinate + L-Glutamate + H2O (R07613, EC 2.6.1.83). Catalysed by LL-diaminopimelate aminotransferase: Cal7507_1018, Cal7507_1023, Cal7507_2942.
(6) LL-2,6-Diaminoheptanedioate <=> meso-2,6-Diaminoheptanedioate (R02735, EC 5.1.1.7). Catalysed by diaminopimelate epimerase: Cal7507_5989.
(7) meso-2,6-Diaminoheptanedioate <=> L-Lysine. meso-2,6-Diaminoheptanedioate <=> L-Lysine + CO2 (R00451, EC 4.1.1.20). Catalysed by diaminopimelate decarboxylase: Cal7507_2552.

PreQ1 biosynthesis, GTP => 7-Aminomethyl-7-deazaguanine (module M00988, complete in this genome)
(1) GTP <=> Formamidopyrimidine nucleoside triphosphate. GTP + H2O <=> Formamidopyrimidine nucleoside triphosphate (R00428, EC 3.5.4.16). Catalysed by GTP cyclohydrolase IA: Cal7507_0706, Cal7507_5582.
(2) Formamidopyrimidine nucleoside triphosphate <=> 2,5-Diaminopyrimidine nucleoside triphosphate. Formamidopyrimidine nucleoside triphosphate + H2O <=> 2,5-Diaminopyrimidine nucleoside triphosphate + Formate (R05046, EC 3.5.4.16). Catalysed by GTP cyclohydrolase IA: Cal7507_0706, Cal7507_5582.
(3) 2,5-Diaminopyrimidine nucleoside triphosphate <=> 2,5-Diamino-6-(5'-triphosphoryl-3',4'-trihydroxy-2'-oxopentyl)-amino-4-oxopyrimidine (R05048, EC 3.5.4.16). Catalysed by GTP cyclohydrolase IA: Cal7507_0706, Cal7507_5582.
(4) 2,5-Diamino-6-(5'-triphosphoryl-3',4'-trihydroxy-2'-oxopentyl)-amino-4-oxopyrimidine <=> 7,8-Dihydroneopterin 3'-triphosphate. 7,8-Dihydroneopterin 3'-triphosphate + H2O <=> 2,5-Diamino-6-(5'-triphosphoryl-3',4'-trihydroxy-2'-oxopentyl)-amino-4-oxopyrimidine (R04639, EC 3.5.4.16). Catalysed by GTP cyclohydrolase IA: Cal7507_0706, Cal7507_5582.
(5) 7,8-Dihydroneopterin 3'-triphosphate <=> 6-Carboxy-5,6,7,8-tetrahydropterin. 7,8-Dihydroneopterin 3'-triphosphate + H2O <=> 6-Carboxy-5,6,7,8-tetrahydropterin + Acetaldehyde + Triphosphate (R09959, EC 4.1.2.50). Catalysed by 6-pyruvoyltetrahydropterin/6-carboxytetrahydropterin synthase: Cal7507_0872, Cal7507_3749.
(6) 6-Carboxy-5,6,7,8-tetrahydropterin <=> 7-Carboxy-7-carbaguanine. 6-Carboxy-5,6,7,8-tetrahydropterin <=> 7-Carboxy-7-carbaguanine + Ammonia (R10002, EC 4.3.99.3). Catalysed by 7-carboxy-7-deazaguanine synthase: Cal7507_3563.
(7) 7-Carboxy-7-carbaguanine <=> 7-Cyano-7-carbaguanine. 2 ATP + Ammonia + 7-Carboxy-7-carbaguanine <=> 2 AMP + 2 Diphosphate + 7-Cyano-7-carbaguanine (R09978, EC 6.3.4.20). Catalysed by 7-cyano-7-deazaguanine synthase: Cal7507_5369.
(8) 7-Cyano-7-carbaguanine <=> 7-Aminomethyl-7-carbaguanine. 7-Aminomethyl-7-carbaguanine + 2 NADP+ <=> 7-Cyano-7-carbaguanine + 2 NADPH + 2 H+ (R07605, EC 1.7.1.13). Catalysed by 7-cyano-7-deazaguanine reductase: Cal7507_5427.

Citrate cycle, first carbon oxidation, oxaloacetate => 2-oxoglutarate (module M00010, complete in this genome)
(1) Oxaloacetate + Acetyl-CoA <=> Citrate. Citrate + CoA <=> Acetyl-CoA + H2O + Oxaloacetate (R00351, EC 2.3.3.5). Catalysed by 2-methylcitrate synthase: Cal7507_2382.
(2) Citrate <=> Isocitrate. Citrate <=> cis-Aconitate + H2O (R01325, EC 4.2.1.3). Catalysed by aconitate hydratase 2 / 2-methylisocitrate dehydratase: Cal7507_4078. Then: Isocitrate <=> cis-Aconitate + H2O (R01900, EC 4.2.1.3). Catalysed by aconitate hydratase 2 / 2-methylisocitrate dehydratase: Cal7507_4078. Alternatively: Citrate <=> Isocitrate (R01324, EC 4.2.1.3). Catalysed by aconitate hydratase 2 / 2-methylisocitrate dehydratase: Cal7507_4078.
(3) Isocitrate <=> 2-Oxoglutarate. Isocitrate + NADP+ <=> Oxalosuccinate + NADPH + H+ (R01899, EC 1.1.1.42). Catalysed by isocitrate dehydrogenase: Cal7507_6116. Then: Oxalosuccinate <=> 2-Oxoglutarate + CO2 (R00268, EC 1.1.1.42). Catalysed by isocitrate dehydrogenase: Cal7507_6116. Alternatively: Isocitrate + NADP+ <=> 2-Oxoglutarate + CO2 + NADPH + H+ (R00267, EC 1.1.1.42). Catalysed by isocitrate dehydrogenase: Cal7507_6116.

Glycolysis, core module involving three-carbon compounds (module M00002, complete in this genome)
(1) Glycerone phosphate <=> D-Glyceraldehyde 3-phosphate. Reaction R01015 (Cal7507_2637), as in step 4 of module M00165.
(2) D-Glyceraldehyde 3-phosphate <=> 3-Phospho-D-glyceroyl phosphate. Reaction R01061 (Cal7507_2852, Cal7507_0037), as in step 3 of module M00165. Alternatively: Reaction R01063 (Cal7507_0037), as in step 3 of module M00165.
(3) 3-Phospho-D-glyceroyl phosphate <=> 3-Phospho-D-glycerate. Reaction R01512 (Cal7507_1185), as in step 2 of module M00165.
(4) 3-Phospho-D-glycerate <=> 2-Phospho-D-glycerate. 2-Phospho-D-glycerate <=> 3-Phospho-D-glycerate (R01518, EC 5.4.2.12). Catalysed by 2,3-bisphosphoglycerate-independent phosphoglycerate mutase: Cal7507_3482.
(5) 2-Phospho-D-glycerate <=> Phosphoenolpyruvate. 2-Phospho-D-glycerate <=> Phosphoenolpyruvate + H2O (R00658, EC 4.2.1.11). Catalysed by enolase 1/2/3: Cal7507_2132.
(6) Phosphoenolpyruvate <=> Pyruvate. ATP + Pyruvate <=> ADP + Phosphoenolpyruvate (R00200, EC 2.7.1.40). Catalysed by pyruvate kinase: Cal7507_5304, Cal7507_5653.

UDP-MurNAc biosynthesis, Fru-6P => UDP-MurNAc (module M00995, complete in this genome)
(1) D-Fructose 6-phosphate <=> D-Glucosamine 6-phosphate. L-Glutamine + D-Fructose 6-phosphate <=> L-Glutamate + D-Glucosamine 6-phosphate (R00768, EC 2.6.1.16). Catalysed by glutamine---fructose-6-phosphate transaminase (isomerizing): Cal7507_5028.
(2) D-Glucosamine 6-phosphate <=> alpha-D-Glucosamine 1-phosphate. alpha-D-Glucosamine 1-phosphate <=> D-Glucosamine 6-phosphate (R02060, EC 5.4.2.10). Catalysed by phosphoglucosamine mutase: Cal7507_2378.
(3) alpha-D-Glucosamine 1-phosphate <=> N-Acetyl-alpha-D-glucosamine 1-phosphate. Acetyl-CoA + alpha-D-Glucosamine 1-phosphate <=> CoA + N-Acetyl-alpha-D-glucosamine 1-phosphate (R05332, EC 2.3.1.157). Catalysed by bifunctional UDP-N-acetylglucosamine pyrophosphorylase / glucosamine-1-phosphate N-acetyltransferase: Cal7507_4782.
(4) N-Acetyl-alpha-D-glucosamine 1-phosphate <=> UDP-N-acetyl-alpha-D-glucosamine. UTP + N-Acetyl-alpha-D-glucosamine 1-phosphate <=> Diphosphate + UDP-N-acetyl-alpha-D-glucosamine (R00416, EC 2.7.7.23). Catalysed by bifunctional UDP-N-acetylglucosamine pyrophosphorylase / glucosamine-1-phosphate N-acetyltransferase: Cal7507_4782.
(5) UDP-N-acetyl-alpha-D-glucosamine <=> UDP-N-acetyl-3-(1-carboxyvinyl)-D-glucosamine. Phosphoenolpyruvate + UDP-N-acetyl-alpha-D-glucosamine <=> UDP-N-acetyl-3-(1-carboxyvinyl)-D-glucosamine + Orthophosphate (R00660, EC 2.5.1.7). Catalysed by UDP-N-acetylglucosamine 1-carboxyvinyltransferase: Cal7507_4049.
(6) UDP-N-acetyl-3-(1-carboxyvinyl)-D-glucosamine <=> UDP-N-acetylmuramate. UDP-N-acetylmuramate + NAD+ <=> UDP-N-acetyl-3-(1-carboxyvinyl)-D-glucosamine + NADH + H+ (R03191, EC 1.3.1.98). Catalysed by UDP-N-acetylmuramate dehydrogenase: Cal7507_0034. Alternatively: UDP-N-acetylmuramate + NADP+ <=> UDP-N-acetyl-3-(1-carboxyvinyl)-D-glucosamine + NADPH + H+ (R03192, EC 1.3.1.98). Catalysed by UDP-N-acetylmuramate dehydrogenase: Cal7507_0034.

Tryptophan biosynthesis, chorismate => tryptophan (module M00023, complete in this genome)
(1) Chorismate <=> Anthranilate. Chorismate + Ammonia <=> Anthranilate + Pyruvate + H2O (R00985, EC 4.1.3.27). Catalysed by anthranilate synthase component I: Cal7507_1710; anthranilate synthase component II: Cal7507_5929. Alternatively: Chorismate + L-Glutamine <=> Anthranilate + Pyruvate + L-Glutamate (R00986, EC 4.1.3.27). Catalysed by anthranilate synthase component I: Cal7507_1710; anthranilate synthase component II: Cal7507_5929.
(2) Anthranilate <=> N-(5-Phospho-D-ribosyl)anthranilate. N-(5-Phospho-D-ribosyl)anthranilate + Diphosphate <=> Anthranilate + 5-Phospho-alpha-D-ribose 1-diphosphate (R01073, EC 2.4.2.18). Catalysed by anthranilate phosphoribosyltransferase: Cal7507_1109.
(3) N-(5-Phospho-D-ribosyl)anthranilate <=> 1-(2-Carboxyphenylamino)-1-deoxy-D-ribulose 5-phosphate (R03509, EC 5.3.1.24). Catalysed by phosphoribosylanthranilate isomerase: Cal7507_5580.
(4) 1-(2-Carboxyphenylamino)-1-deoxy-D-ribulose 5-phosphate <=> Indoleglycerol phosphate. 1-(2-Carboxyphenylamino)-1-deoxy-D-ribulose 5-phosphate <=> Indoleglycerol phosphate + CO2 + H2O (R03508, EC 4.1.1.48). Catalysed by indole-3-glycerol phosphate synthase: Cal7507_5462, Cal7507_5704.
(5) Indoleglycerol phosphate <=> L-Tryptophan. L-Serine + Indoleglycerol phosphate <=> L-Tryptophan + D-Glyceraldehyde 3-phosphate + H2O (R02722, EC 4.2.1.20). Catalysed by tryptophan synthase alpha chain: Cal7507_1538; tryptophan synthase beta chain: Cal7507_5438.

Threonine biosynthesis, aspartate => homoserine => threonine (module M00018, complete in this genome)
(1) L-Aspartate <=> 4-Phospho-L-aspartate. Reaction R00480 (Cal7507_5160), as in step 1 of module M00527.
(2) 4-Phospho-L-aspartate <=> L-Aspartate 4-semialdehyde. Reaction R02291 (Cal7507_4846), as in step 2 of module M00527.
(3) L-Aspartate 4-semialdehyde <=> L-Homoserine. L-Homoserine + NAD+ <=> L-Aspartate 4-semialdehyde + NADH + H+ (R01773, EC 1.1.1.3). Catalysed by homoserine dehydrogenase: Cal7507_2864. Alternatively: L-Homoserine + NADP+ <=> L-Aspartate 4-semialdehyde + NADPH + H+ (R01775, EC 1.1.1.3). Catalysed by homoserine dehydrogenase: Cal7507_2864.
(4) L-Homoserine <=> O-Phospho-L-homoserine. ATP + L-Homoserine <=> ADP + O-Phospho-L-homoserine (R01771, EC 2.7.1.39). Catalysed by homoserine kinase: Cal7507_1723.
(5) O-Phospho-L-homoserine <=> L-Threonine. O-Phospho-L-homoserine + H2O <=> L-Threonine + Orthophosphate (R01466, EC 4.2.3.1). Catalysed by threonine synthase: Cal7507_0777, Cal7507_1546.

Ornithine-ammonia cycle (module M00978, complete in this genome)
(1) Ammonia <=> L-Glutamine. ATP + L-Glutamate + Ammonia <=> ADP + Orthophosphate + L-Glutamine (R00253, EC 6.3.1.2). Catalysed by glutamine synthetase: Cal7507_1039, Cal7507_5608.
(2) L-Glutamine <=> Carbamoyl phosphate. 2 ATP + L-Glutamine + HCO3- + H2O <=> 2 ADP + Orthophosphate + L-Glutamate + Carbamoyl phosphate (R00575, EC 6.3.5.5). Catalysed by carbamoyl-phosphate synthase large subunit: Cal7507_1962; carbamoyl-phosphate synthase small subunit: Cal7507_1112.
(3) Carbamoyl phosphate <=> L-Citrulline. Carbamoyl phosphate + L-Ornithine <=> Orthophosphate + L-Citrulline (R01398, EC 2.1.3.3). Catalysed by ornithine carbamoyltransferase: Cal7507_4493.
(4) L-Citrulline <=> N-(L-Arginino)succinate. ATP + L-Citrulline + L-Aspartate <=> AMP + Diphosphate + N-(L-Arginino)succinate (R01954, EC 6.3.4.5). Catalysed by argininosuccinate synthase: Cal7507_3774.
(5) N-(L-Arginino)succinate <=> L-Arginine. N-(L-Arginino)succinate <=> Fumarate + L-Arginine (R01086, EC 4.3.2.1). Catalysed by argininosuccinate lyase: Cal7507_0820.
(6) L-Arginine <=> CO2 + Ammonia. L-Arginine + 2 H2O <=> L-Ornithine + CO2 + 2 Ammonia (R13308, EC 3.5.3.27). Catalysed by arginine dihydrolase / ornithine cyclodeaminase: Cal7507_5398.

Ornithine biosynthesis, glutamate => ornithine (module M00028, complete in this genome)
(1) L-Glutamate <=> N-Acetyl-L-glutamate. Acetyl-CoA + L-Glutamate <=> CoA + N-Acetyl-L-glutamate (R00259, EC 2.3.1.1). Catalysed by amino-acid N-acetyltransferase: Cal7507_0442; glutamate N-acetyltransferase / amino-acid N-acetyltransferase: Cal7507_4209, Cal7507_5094.
(2) N-Acetyl-L-glutamate <=> N-Acetyl-L-glutamate 5-phosphate. ATP + N-Acetyl-L-glutamate <=> ADP + N-Acetyl-L-glutamate 5-phosphate (R02649, EC 2.7.2.8). Catalysed by acetylglutamate kinase: Cal7507_3011.
(3) N-Acetyl-L-glutamate 5-phosphate <=> N-Acetyl-L-glutamate 5-semialdehyde. N-Acetyl-L-glutamate 5-semialdehyde + Orthophosphate + NADP+ <=> N-Acetyl-L-glutamate 5-phosphate + NADPH + H+ (R03443, EC 1.2.1.38). Catalysed by N-acetyl-gamma-glutamyl-phosphate reductase: Cal7507_2131, Cal7507_2641.
(4) N-Acetyl-L-glutamate 5-semialdehyde <=> N-Acetylornithine. N-Acetylornithine + 2-Oxoglutarate <=> N-Acetyl-L-glutamate 5-semialdehyde + L-Glutamate (R02283, EC 2.6.1.11). Catalysed by acetylornithine/N-succinyldiaminopimelate aminotransferase: Cal7507_0854.
(5) N-Acetylornithine <=> L-Ornithine. N-Acetylornithine + L-Glutamate <=> L-Ornithine + N-Acetyl-L-glutamate (R02282, EC 2.3.1.35). Catalysed by glutamate N-acetyltransferase / amino-acid N-acetyltransferase: Cal7507_4209, Cal7507_5094.

Guanine ribonucleotide biosynthesis, IMP => GDP,GTP (module M00050, complete in this genome)
(1) IMP <=> Xanthosine 5'-phosphate. IMP + NAD+ + H2O <=> Xanthosine 5'-phosphate + NADH + H+ (R01130, EC 1.1.1.205). Catalysed by IMP dehydrogenase: Cal7507_6061.
(2) Xanthosine 5'-phosphate <=> GMP. ATP + Xanthosine 5'-phosphate + Ammonia <=> AMP + Diphosphate + GMP (R01230, EC 6.3.5.2). Catalysed by GMP synthase (glutamine-hydrolysing): Cal7507_0299. Alternatively: ATP + Xanthosine 5'-phosphate + L-Glutamine + H2O <=> AMP + Diphosphate + GMP + L-Glutamate (R01231, EC 6.3.5.2). Catalysed by GMP synthase (glutamine-hydrolysing): Cal7507_0299.
(3) GMP <=> GDP. ATP + GMP <=> ADP + GDP (R00332, EC 2.7.4.8). Catalysed by guanylate kinase: Cal7507_0896.
(4) GDP <=> GTP. ATP + GDP <=> ADP + GTP (R00330, EC 2.7.4.6). Catalysed by nucleoside-diphosphate kinase: Cal7507_3021.

Pyrimidine ribonucleotide biosynthesis, UMP => UDP/UTP,CDP/CTP (module M00052, complete in this genome)
(1) UMP <=> UDP. ATP + UMP <=> ADP + UDP (R00158, EC 2.7.4.22). Catalysed by uridylate kinase: Cal7507_2157.
(2) UDP <=> UTP. ATP + UDP <=> ADP + UTP (R00156, EC 2.7.4.6). Catalysed by nucleoside-diphosphate kinase: Cal7507_3021.
(3) UTP <=> CTP. ATP + UTP + Ammonia <=> ADP + Orthophosphate + CTP (R00571, EC 6.3.4.2). Catalysed by CTP synthase: Cal7507_5325. Alternatively: ATP + UTP + L-Glutamine + H2O <=> ADP + Orthophosphate + CTP + L-Glutamate (R00573, EC 6.3.4.2). Catalysed by CTP synthase: Cal7507_5325.
(4) CTP <=> CDP. ATP + CDP <=> ADP + CTP (R00570, EC 2.7.4.6). Catalysed by nucleoside-diphosphate kinase: Cal7507_3021.

NAD biosynthesis, aspartate => quinolinate => NAD (module M00115, complete in this genome)
(1) L-Aspartate <=> Iminoaspartate. L-Aspartate + Oxygen <=> Iminoaspartate + Hydrogen peroxide (R00481, EC 1.4.3.16). Catalysed by L-aspartate oxidase: Cal7507_5269.
(2) Iminoaspartate <=> Quinolinate. Quinolinate + 2 H2O + Orthophosphate <=> Iminoaspartate + Glycerone phosphate (R04292, EC 2.5.1.72). Catalysed by quinolinate synthase: Cal7507_4886.
(3) Quinolinate <=> Nicotinate D-ribonucleotide. Nicotinate D-ribonucleotide + Diphosphate + CO2 <=> Quinolinate + 5-Phospho-alpha-D-ribose 1-diphosphate (R03348, EC 2.4.2.19). Catalysed by nicotinate-nucleotide pyrophosphorylase (carboxylating): Cal7507_6007.
(4) Nicotinate D-ribonucleotide <=> Deamino-NAD+. ATP + Nicotinate D-ribonucleotide <=> Diphosphate + Deamino-NAD+ (R03005, EC 2.7.7.18). Catalysed by nicotinate-nucleotide adenylyltransferase: Cal7507_0036, Cal7507_3924.
(5) Deamino-NAD+ <=> NAD+. ATP + Deamino-NAD+ + L-Glutamine + H2O <=> AMP + Diphosphate + NAD+ + L-Glutamate (R00257, EC 6.3.5.1). Catalysed by NAD+ synthase (glutamine-hydrolysing): Cal7507_3922.

Coenzyme A biosynthesis, pantothenate => CoA (module M00120, complete in this genome)
(1) Pantothenate <=> D-4'-Phosphopantothenate. ATP + Pantothenate <=> ADP + D-4'-Phosphopantothenate (R03018, EC 2.7.1.33). Catalysed by type III pantothenate kinase: Cal7507_0813.
(2) D-4'-Phosphopantothenate <=> (R)-4'-Phosphopantothenoyl-L-cysteine. CTP + D-4'-Phosphopantothenate + L-Cysteine <=> CMP + Diphosphate + (R)-4'-Phosphopantothenoyl-L-cysteine (R04231, EC 6.3.2.5). Catalysed by phosphopantothenoylcysteine decarboxylase / phosphopantothenate---cysteine ligase: Cal7507_4041.
(3) (R)-4'-Phosphopantothenoyl-L-cysteine <=> Pantetheine 4'-phosphate. (R)-4'-Phosphopantothenoyl-L-cysteine <=> Pantetheine 4'-phosphate + CO2 (R03269, EC 4.1.1.36). Catalysed by phosphopantothenoylcysteine decarboxylase / phosphopantothenate---cysteine ligase: Cal7507_4041.
(4) Pantetheine 4'-phosphate <=> Dephospho-CoA. ATP + Pantetheine 4'-phosphate <=> Diphosphate + Dephospho-CoA (R03035, EC 2.7.7.3). Catalysed by pantetheine-phosphate adenylyltransferase: Cal7507_0792.
(5) Dephospho-CoA <=> CoA. ATP + Dephospho-CoA <=> ADP + CoA (R00130, EC 2.7.1.24). Catalysed by dephospho-CoA kinase: Cal7507_3993.

Molybdenum cofactor biosynthesis, GTP => molybdenum cofactor (module M00880, complete in this genome)
(1) GTP <=> (8S)-3',8-Cyclo-7,8-dihydroguanosine 5'-triphosphate. GTP + S-Adenosyl-L-methionine + Reduced acceptor <=> (8S)-3',8-Cyclo-7,8-dihydroguanosine 5'-triphosphate + 5'-Deoxyadenosine + L-Methionine + Acceptor (R09394, EC 4.1.99.22). Catalysed by GTP 3',8-cyclase: Cal7507_5594.
(2) (8S)-3',8-Cyclo-7,8-dihydroguanosine 5'-triphosphate <=> Precursor Z. (8S)-3',8-Cyclo-7,8-dihydroguanosine 5'-triphosphate + H2O <=> Precursor Z + Diphosphate (R11372, EC 4.6.1.17). Catalysed by cyclic pyranopterin monophosphate synthase: Cal7507_3641.
(3) Precursor Z <=> Molybdopterin. Precursor Z + 2 Thiocarboxy-[sulfur-carrier protein] <=> Molybdopterin + 2 Sulfur-carrier protein (R09395, EC 2.8.1.12). Catalysed by molybdopterin synthase catalytic subunit: Cal7507_3899.
(4) Molybdopterin <=> Adenylated molybdopterin. ATP + Molybdopterin <=> Diphosphate + Adenylated molybdopterin (R09726, EC 2.7.7.75). Catalysed by molybdopterin adenylyltransferase: Cal7507_1744.
(5) Adenylated molybdopterin <=> Molybdoenzyme molybdenum cofactor. Adenylated molybdopterin + Molybdate <=> Molybdoenzyme molybdenum cofactor + AMP + H2O (R09735, EC 2.10.1.1). Catalysed by molybdopterin molybdotransferase: Cal7507_3416.

Biotin biosynthesis, BioU pathway, pimeloyl-ACP/CoA => biotin (module M00950, complete in this genome)
(1) Pimeloyl-[acyl-carrier protein] <=> 8-Amino-7-oxononanoate. Pimeloyl-[acyl-carrier protein] + L-Alanine <=> 8-Amino-7-oxononanoate + Acyl-carrier protein + CO2 (R10124, EC 2.3.1.47). Catalysed by 8-amino-7-oxononanoate synthase: Cal7507_4926.
(2) New starting compound: Pimeloyl-CoA <=> 8-Amino-7-oxononanoate. Pimeloyl-CoA + L-Alanine <=> 8-Amino-7-oxononanoate + CoA + CO2 (R03210, EC 2.3.1.47). Catalysed by 8-amino-7-oxononanoate synthase: Cal7507_4926.
(3) 8-Amino-7-oxononanoate <=> 8-Amino-7-(carboxyamino)nonanoate. 8-Amino-7-oxononanoate + Protein lysine + CO2 <=> 8-Amino-7-(carboxyamino)nonanoate + [Protein]-(S)-2-amino-6-oxohexanoate (R12935, EC 2.6.1.121). Catalysed by 8-amino-7-oxononanoate carboxylating dehydrogenase: Cal7507_6097.
(4) 8-Amino-7-(carboxyamino)nonanoate <=> Dethiobiotin. 8-Amino-7-(carboxyamino)nonanoate + ATP <=> Dethiobiotin + ADP + Orthophosphate (R12934, EC 6.3.3.3). Catalysed by dethiobiotin synthetase: Cal7507_1957.
(5) Dethiobiotin <=> Biotin. Dethiobiotin + Sulfur donor + 2 S-Adenosyl-L-methionine + 2 e- + 2 H+ <=> Biotin + 2 L-Methionine + 2 5'-Deoxyadenosine (R01078, EC 2.8.1.6). Catalysed by biotin synthase: Cal7507_5174.

GDP-D-Rha4N biosynthesis, Fru-6P => GDP-D-Rha4N (module M01006, complete in this genome)
(1) D-Fructose 6-phosphate <=> D-Mannose 6-phosphate. D-Mannose 6-phosphate <=> D-Fructose 6-phosphate (R00772, EC 5.3.1.8). Catalysed by mannose-6-phosphate isomerase: Cal7507_2927, Cal7507_4546.
(2) D-Mannose 6-phosphate <=> D-Mannose 1-phosphate (R01818, EC 5.4.2.8). Catalysed by mannose-1-phosphate guanylyltransferase / phosphomannomutase: Cal7507_1507.
(3) D-Mannose 1-phosphate <=> GDP-mannose. GTP + D-Mannose 1-phosphate <=> Diphosphate + GDP-mannose (R00885, EC 2.7.7.13). Catalysed by mannose-1-phosphate guanylyltransferase: Cal7507_5808; mannose-1-phosphate guanylyltransferase / phosphomannomutase: Cal7507_1507.
(4) GDP-mannose <=> GDP-4-dehydro-6-deoxy-D-mannose. GDP-mannose <=> GDP-4-dehydro-6-deoxy-D-mannose + H2O (R00888, EC 4.2.1.47). Catalysed by GDPmannose 4,6-dehydratase: Cal7507_0383, Cal7507_2062.
(5) GDP-4-dehydro-6-deoxy-D-mannose <=> GDP-4-amino-4,6-dideoxy-alpha-D-mannose. GDP-4-amino-4,6-dideoxy-alpha-D-mannose + 2-Oxoglutarate <=> GDP-4-dehydro-6-deoxy-D-mannose + L-Glutamate (R10460, EC 2.6.1.102). Catalysed by perosamine synthetase: Cal7507_3846, Cal7507_5899.

Methionine degradation (module M00035, complete in this genome)
(1) L-Methionine <=> S-Adenosyl-L-methionine. Orthophosphate + Diphosphate + S-Adenosyl-L-methionine <=> ATP + L-Methionine + H2O (R00177, EC 2.5.1.6). Catalysed by S-adenosylmethionine synthetase: Cal7507_2861.
(2) S-Adenosyl-L-methionine <=> S-Adenosyl-L-homocysteine. S-Adenosyl-L-methionine + DNA cytosine <=> S-Adenosyl-L-homocysteine + 5-Methylcytosine in DNA (R04858, EC 2.1.1.37). Catalysed by DNA (cytosine-5)-methyltransferase 1: Cal7507_0613, Cal7507_2543, Cal7507_2797, Cal7507_3340, Cal7507_3582, Cal7507_5505.
(3) S-Adenosyl-L-homocysteine <=> L-Homocysteine. S-Adenosyl-L-homocysteine + H2O <=> Adenosine + L-Homocysteine (R00192, EC 3.13.2.1). Catalysed by adenosylhomocysteinase: Cal7507_4581.
(4) L-Serine + L-Homocysteine <=> L-Cystathionine. L-Serine + L-Homocysteine <=> L-Cystathionine + H2O (R01290, EC 4.2.1.22). Catalysed by cystathionine beta-synthase: Cal7507_6039.

Adenine ribonucleotide biosynthesis, IMP => ADP,ATP (module M00049, complete in this genome)
(1) IMP <=> N6-(1,2-Dicarboxyethyl)-AMP. GTP + IMP + L-Aspartate <=> GDP + Orthophosphate + N6-(1,2-Dicarboxyethyl)-AMP (R01135, EC 6.3.4.4). Catalysed by adenylosuccinate synthase: Cal7507_3621.
(2) N6-(1,2-Dicarboxyethyl)-AMP <=> AMP. N6-(1,2-Dicarboxyethyl)-AMP <=> Fumarate + AMP (R01083, EC 4.3.2.2). Catalysed by adenylosuccinate lyase: Cal7507_5079.
(3) AMP <=> ADP. ATP + AMP <=> 2 ADP (R00127, EC 2.7.4.3). Catalysed by adenylate kinase: Cal7507_0217, Cal7507_3502.
(4) ADP <=> ATP. ATP + NDP <=> ADP + Nucleoside triphosphate (R00331, EC 2.7.4.6). Catalysed by nucleoside-diphosphate kinase: Cal7507_3021.

CMP-KDO biosynthesis, ribulose-5P => CMP-KDO (module M00063, complete in this genome)
(1) D-Ribulose 5-phosphate <=> D-Arabinose 5-phosphate. D-Arabinose 5-phosphate <=> D-Ribulose 5-phosphate (R01530, EC 5.3.1.13). Catalysed by arabinose-5-phosphate isomerase: Cal7507_5295.
(2) D-Arabinose 5-phosphate <=> 3-Deoxy-D-manno-octulosonate 8-phosphate. 3-Deoxy-D-manno-octulosonate 8-phosphate + Orthophosphate <=> Phosphoenolpyruvate + D-Arabinose 5-phosphate + H2O (R03254, EC 2.5.1.55). Catalysed by 2-dehydro-3-deoxyphosphooctonate aldolase (KDO 8-P synthase): Cal7507_5297.
(3) 3-Deoxy-D-manno-octulosonate 8-phosphate <=> 3-Deoxy-D-manno-octulosonate. 3-Deoxy-D-manno-octulosonate 8-phosphate + H2O <=> 3-Deoxy-D-manno-octulosonate + Orthophosphate (R03350, EC 3.1.3.45). Catalysed by 3-deoxy-D-manno-octulosonate 8-phosphate phosphatase (KDO 8-P phosphatase): Cal7507_5298.
(4) 3-Deoxy-D-manno-octulosonate <=> CMP-3-deoxy-D-manno-octulosonate. CTP + 3-Deoxy-D-manno-octulosonate <=> Diphosphate + CMP-3-deoxy-D-manno-octulosonate (R03351, EC 2.7.7.38). Catalysed by 3-deoxy-manno-octulosonate cytidylyltransferase (CMP-KDO synthetase): Cal7507_5296.

Assimilatory sulfate reduction, sulfate => H2S (module M00176, complete in this genome)
(1) Sulfate <=> Adenylyl sulfate. ATP + Sulfate <=> Diphosphate + Adenylyl sulfate (R00529, EC 2.7.7.4). Catalysed by sulfate adenylyltransferase: Cal7507_2827.
(2) Adenylyl sulfate <=> 3'-Phosphoadenylyl sulfate. ATP + Adenylyl sulfate <=> ADP + 3'-Phosphoadenylyl sulfate (R00509, EC 2.7.1.25). Catalysed by adenylylsulfate kinase: Cal7507_5062.
(3) 3'-Phosphoadenylyl sulfate <=> Sulfite. Thioredoxin + 3'-Phosphoadenylyl sulfate <=> Thioredoxin disulfide + Sulfite + Adenosine 3',5'-bisphosphate (R02021, EC 1.8.4.8). Catalysed by phosphoadenosine phosphosulfate reductase: Cal7507_0334.
(4) Sulfite <=> Hydrogen sulfide. Hydrogen sulfide + 6 Oxidized ferredoxin + 3 H2O <=> Sulfite + 6 Reduced ferredoxin + 6 H+ (R00859, EC 1.8.7.1). Catalysed by sulfite reductase (ferredoxin): Cal7507_2025.

Glycine cleavage system (module M00621, complete in this genome)
(1) Glycine + Lipoylprotein <=> [Protein]-S8-aminomethyldihydrolipoyllysine + CO2 (R03425, EC 1.4.4.2). Catalysed by glycine cleavage system P protein (glycine dehydrogenase): Cal7507_4702.
(2) [Protein]-S8-aminomethyldihydrolipoyllysine + Tetrahydrofolate <=> Dihydrolipoylprotein + 5,10-Methylenetetrahydrofolate + Ammonia (R04125, EC 2.1.2.10). Catalysed by glycine cleavage system T protein (aminomethyltransferase): Cal7507_4700.
(3) Dihydrolipoylprotein <=> Lipoylprotein. Dihydrolipoylprotein + NAD+ <=> Lipoylprotein + NADH + H+ (R03815, EC 1.8.1.4). Catalysed by dihydrolipoyl dehydrogenase: Cal7507_5463.
(4) From the substrate of step 2: Glycine + Tetrahydrofolate <=> Ammonia + 5,10-Methylenetetrahydrofolate. Glycine + Tetrahydrofolate + NAD+ <=> 5,10-Methylenetetrahydrofolate + Ammonia + CO2 + NADH + H+ (R01221, EC 1.4.1.27). Catalysed by glycine cleavage system P protein (glycine dehydrogenase): Cal7507_4702; dihydrolipoyl dehydrogenase: Cal7507_5463; glycine cleavage system T protein (aminomethyltransferase): Cal7507_4700; glycine cleavage system H protein: Cal7507_4701.

Leucine biosynthesis, 2-oxoisovalerate => 2-oxoisocaproate (module M00432, complete in this genome)
(1) 3-Methyl-2-oxobutanoic acid + Acetyl-CoA <=> alpha-Isopropylmalate. alpha-Isopropylmalate + CoA <=> Acetyl-CoA + 3-Methyl-2-oxobutanoic acid + H2O (R01213, EC 2.3.3.13). Catalysed by 2-isopropylmalate synthase: Cal7507_2429, Cal7507_2741, Cal7507_4094.
(2) alpha-Isopropylmalate => (2R,3S)-3-Isopropylmalate. alpha-Isopropylmalate <=> 2-Isopropylmaleate + H2O (R03968, EC 4.2.1.33). Catalysed by 3-isopropylmalate/(R)-2-methylmalate dehydratase large subunit: Cal7507_3337; 3-isopropylmalate/(R)-2-methylmalate dehydratase small subunit: Cal7507_3336. Then: (2R,3S)-3-Isopropylmalate <=> 2-Isopropylmaleate + H2O (R04001, EC 4.2.1.33). Catalysed by 3-isopropylmalate/(R)-2-methylmalate dehydratase large subunit: Cal7507_3337; 3-isopropylmalate/(R)-2-methylmalate dehydratase small subunit: Cal7507_3336.
(3) (2R,3S)-3-Isopropylmalate <=> 4-Methyl-2-oxopentanoate. (2R,3S)-3-Isopropylmalate + NAD+ <=> (2S)-2-Isopropyl-3-oxosuccinate + NADH + H+ (R04426, EC 1.1.1.85). Catalysed by 3-isopropylmalate dehydrogenase: Cal7507_4580. Then: 4-Methyl-2-oxopentanoate + CO2 <=> (2S)-2-Isopropyl-3-oxosuccinate (R01652). Non-enzymatic.

Fatty acid biosynthesis, initiation (module M00082, complete in this genome)
(1) Acetyl-CoA <=> Malonyl-CoA. ATP + Acetyl-CoA + HCO3- <=> ADP + Orthophosphate + Malonyl-CoA (R00742, EC 6.4.1.2). Catalysed by acetyl-CoA carboxylase, biotin carboxylase subunit: Cal7507_2170; acetyl-CoA carboxylase carboxyl transferase subunit alpha: Cal7507_5584; acetyl-CoA carboxylase carboxyl transferase subunit beta: Cal7507_4577; acetyl-CoA carboxylase biotin carboxyl carrier protein: Cal7507_0042.
(2) Malonyl-CoA <=> Malonyl-[acyl-carrier protein]. Malonyl-CoA + Acyl-carrier protein <=> CoA + Malonyl-[acyl-carrier protein] (R01626, EC 2.3.1.39). Catalysed by [acyl-carrier-protein] S-malonyltransferase: Cal7507_3261.
(3) From the substrate of step 1: Acetyl-CoA <=> Acetyl-[acyl-carrier protein]. Reaction R01624. No gene is listed for this step.
(4) Acetyl-[acyl-carrier protein] + Malonyl-[acyl-carrier protein] <=> Acetoacetyl-[acp]. Reaction R04355 (Cal7507_4988, Cal7507_5113), as in step 1 of module M00083.
Alternative to steps 3-4: Acetyl-CoA + Malonyl-[acyl-carrier protein] <=> Acetoacetyl-[acp]. Acetyl-CoA + Malonyl-[acyl-carrier protein] <=> Acetoacetyl-[acp] + CoA + CO2 (R10707, EC 2.3.1.180). Catalysed by 3-oxoacyl-[acyl-carrier-protein] synthase III: Cal7507_2760, Cal7507_3260.

Pyruvate oxidation, pyruvate => acetyl-CoA (module M00307, complete in this genome)
(1) Pyruvate + Thiamin diphosphate => 2-(alpha-Hydroxyethyl)thiamine diphosphate. Pyruvate + Thiamin diphosphate <=> 2-(alpha-Hydroxyethyl)thiamine diphosphate + CO2 (R00014, EC 1.2.4.1, 2.2.1.6). Catalysed by pyruvate dehydrogenase E1 component subunit alpha: Cal7507_5998; pyruvate dehydrogenase E1 component subunit beta: Cal7507_0918; acetolactate synthase I/II/III large subunit: Cal7507_3297, Cal7507_4344; acetolactate synthase I/III small subunit: Cal7507_0282.
(2) 2-(alpha-Hydroxyethyl)thiamine diphosphate + Enzyme N6-(lipoyl)lysine <=> [Dihydrolipoyllysine-residue acetyltransferase] S-acetyldihydrolipoyllysine + Thiamin diphosphate (R03270, EC 1.2.4.1). Catalysed by pyruvate dehydrogenase E1 component subunit alpha: Cal7507_5998; pyruvate dehydrogenase E1 component subunit beta: Cal7507_0918.
(3) [Dihydrolipoyllysine-residue acetyltransferase] S-acetyldihydrolipoyllysine => Acetyl-CoA + Enzyme N6-(dihydrolipoyl)lysine. Acetyl-CoA + Enzyme N6-(dihydrolipoyl)lysine <=> CoA + [Dihydrolipoyllysine-residue acetyltransferase] S-acetyldihydrolipoyllysine (R02569, EC 2.3.1.12). Catalysed by pyruvate dehydrogenase E2 component (dihydrolipoyllysine-residue acetyltransferase): Cal7507_4616.
